Valine, leucine and isoleucine degradation - Sulfitobacter sp. LC.270.F.C4
KEGG pathway slcz00280
Organism: Sulfitobacter sp. LC.270.F.C4 (Prokaryotes > Bacteria > Alphaproteobacteria > Sulfitobacter)
The steps and any description are KEGG's general ones. This genome's genes are matched to them by orthology.
Only part of this genome's gene assignments is listed here.
Class: Metabolism > Amino acid metabolism

## Reactions
* Enzyme N6-(dihydrolipoyl)lysine => Enzyme N6-(lipoyl)lysine. Enzyme N6-(dihydrolipoyl)lysine + NAD+ <=> Enzyme N6-(lipoyl)lysine + NADH + H+ (R07618, EC 1.8.1.4). Catalysed by dihydrolipoyl dehydrogenase: lpdA (R1T45_14930), lpdA (R1T45_18160).
* (R)-Methylmalonyl-CoA <=> Succinyl-CoA (R00833, EC 5.4.99.2). Catalysed by methylmalonyl-CoA mutase: scpA (R1T45_10345).
* (S)-3-Hydroxyisobutyrate <=> (S)-Methylmalonate semialdehyde. (S)-3-Hydroxyisobutyrate + NAD+ <=> (S)-Methylmalonate semialdehyde + NADH + H+ (R05066, EC 1.1.1.31). Catalysed by 3-hydroxyisobutyrate dehydrogenase: mmsB (R1T45_14905).
* 2-Methyl-3-oxopropanoate => Propanoyl-CoA. 2-Methyl-3-oxopropanoate + CoA + NAD+ <=> Propanoyl-CoA + CO2 + NADH + H+ (R00922, EC 1.2.1.27). Catalysed by malonate-semialdehyde dehydrogenase (acetylating) / methylmalonate-semialdehyde dehydrogenase: R1T45_14885.
